One subsystem of AGORA2 Escherichia coli P0305260 15, a genome-scale metabolic model of Escherichia coli P0305260 15, version 2.01: 3 reactions and 6 genes.

1. Superoxide Dismutase, EC 1.15.1.1
   2 H+ + 2 superoxide → Hydrogen peroxide + O2  (cytosol)
   Genes: ECP030526015_RS21250 or ECP030526015_RS08995 or ECP030526015_RS08945

2. hydrogen peroxide reductase (thioredoxin), EC 1.11.1.7
   Hydrogen peroxide + Reduced thioredoxin → 2 H2O + Oxidized thioredoxin  (cytosol)
   Genes: ECP030526015_RS20595

3. Hydrogen-Peroxide:Hydrogen-Peroxide Oxidoreductase Ec:1.11.1.6
   2 Hydrogen peroxide → 2 H2O + O2  (cytosol)
   Genes: ECP030526015_RS09395 or ECP030526015_RS21425

Subsystem: ROS detoxification